Cardiolipin Biosynthesis CL(i-12:0/i-12:0/25:0/a-25:0) (SMP0376011)

Organism: Homo sapiens
Category: Metabolite Pathway / Metabolic

Summary
Cardiolipin (CL) is an important component of the inner mitochondrial membrane where it constitutes about 20% of the total lipid composition. It is essential for the optimal function of numerous enzymes that are involved in mitochondrial energy metabolism (Wikipedia). Cardiolipin biosynthesis occurs mainly in the mitochondria, but there also exists an alternative synthesis route for CDP-diacylglycerol that takes place in the endoplasmic reticulum. This second route may supplement this pathway. All membrane-localized enzymes are coloured dark green in the image. First, dihydroxyacetone phosphate (or glycerone phosphate) from glycolysis is used by the cytosolic enzyme glycerol-3-phosphate dehydrogenase [NAD(+)] to synthesize sn-glycerol 3-phosphate. Second, the mitochondrial outer membrane enzyme glycerol-3-phosphate acyltransferase esterifies an acyl-group to the sn-1 position of sn-glycerol 3-phosphate to form 1-acyl-sn-glycerol 3-phosphate (lysophosphatidic acid or LPA). Third, the enzyme 1-acyl-sn-glycerol-3-phosphate acyltransferase converts LPA into phosphatidic acid (PA or 1,2-diacyl-sn-glycerol 3-phosphate) by esterifying an acyl-group to the sn-2 position of the glycerol backbone. PA is then transferred to the inner mitochondrial membrane to continue cardiolipin synthesis. Fourth, magnesium-dependent phosphatidate cytidylyltransferase catalyzes the conversion of PA into CDP-diacylglycerol. Fifth, CDP-diacylglycerol--glycerol-3-phosphate 3-phosphatidyltransferase synthesizes phosphatidylglycerophosphate (PGP). Sixth, phosphatidylglycerophosphatase and protein-tyrosine phosphatase dephosphorylates PGP to form phosphatidylglycerol (PG). Last, cardiolipin synthase catalyzes the synthesis of cardiolipin by transferring a phosphatidyl group from a second CDP-diacylglycerol to PG. It requires a divalent metal cation cofactor.

Reactions among these elements
1. Dihydroxyacetone phosphate + NADH => Glycerol 3-phosphate + NAD; catalyst: Glycerol-3-phosphate dehydrogenase [NAD(+)], cytoplasmic (GPD1)
2. Isododecanoyl-CoA + Glycerol 3-phosphate => Coenzyme A + LysoPA(i-12:0/0:0); catalyst: Glycerol-3-phosphate acyltransferase (GPAM)
3. LysoPA(i-12:0/0:0) + Isododecanoyl-CoA => PA(i-12:0/i-12:0) + Coenzyme A; catalyst: 1-Acyl-sn-glycerol-3-phosphate acyltransferase epsilon (AGPAT5)
4. Cytidine triphosphate + PA(i-12:0/i-12:0) => Pyrophosphate + CDP-DG(i-12:0/i-12:0); catalyst: Phosphatidate cytidylyltransferase 2 (CDS2)
5. CDP-DG(i-12:0/i-12:0) + Glycerol 3-phosphate => PGP(i-12:0/i-12:0) + Cytidine monophosphate; catalyst: CDP-diacylglycerol--glycerol-3-phosphate 3-phosphatidyltransferase, mitochondrial (PGS1)

Proteins
Glycerol-3-phosphate dehydrogenase [NAD(+)], cytoplasmic (GPD1, P21695); 1-Acyl-sn-glycerol-3-phosphate acyltransferase epsilon (AGPAT5, Q9NUQ2); Phosphatidate cytidylyltransferase 2 (CDS2, O95674); CDP-diacylglycerol--glycerol-3-phosphate 3-phosphatidyltransferase, mitochondrial (PGS1, Q32NB8); Phosphatidylglycerophosphatase and protein-tyrosine phosphatase 1 (PTPMT1, Q8WUK0); Cardiolipin synthase (CRLS1, Q9UJA2); Glycerol-3-phosphate acyltransferase

Genes in the diagram
GPAM

Metabolites
CDP-DG(i-12:0/i-12:0); Coenzyme A; Cytidine monophosphate; Cytidine triphosphate; Dihydroxyacetone phosphate; Glycerol 3-phosphate; Hydrogen Ion; Isododecanoyl-CoA; LysoPA(i-12:0/0:0); NAD; NADH; PA(i-12:0/i-12:0); PG(16:0/16:0); PGP(i-12:0/i-12:0); Phosphate; Pyrophosphate; Water

References
PMID 16678169, PMID 21173190, PMID 22409430, PMID 18238778, PMID 16460752, PMID 24549054, PMID 7772607, PMID 14702039, PMID 17974005